# De Novo Triacylglycerol Biosynthesis TG(18:1(9Z)/20:0/20:0) (SMP0090498, PW091518)

Organism: Rattus norvegicus
Category: Metabolic

## Description
A triglyceride (TG, triacylglycerol, TAG, or triacylglyceride) is an ester derived from glycerol and three fatty acids. Triglycerides are the main constituents of body fat in humans and other animals, as well as vegetable fat. They are also present in the blood to enable the bidirectional transference of adipose fat and blood glucose from the liver, and are a major component of human skin oils (Wikipedia). De novo biosynthesis of triglycerides is also known as the phosphatidic acid pathway, and it is mainly associated with the liver and adipose tissue. All membrane-localized enzymes are coloured dark green in the image. First, dihydroxyacetone phosphate (or glycerone phosphate) from glycolysis is used by the cytosolic enzyme glycerol-3-phosphate dehydrogenase [NAD(+)] to synthesize sn-glycerol 3-phosphate. Second, the mitochondrial outer membrane enzyme glycerol-3-phosphate acyltransferase esterifies an acyl-group to the sn-1 position of sn-glycerol 3-phosphate to form 1-acyl-sn-glycerol 3-phosphate (lysophosphatidic acid or LPA). The next three steps are localized to the endoplasmic reticulum membrane. The enzyme 1-acyl-sn-glycerol-3-phosphate acyltransferase converts LPA into phosphatidic acid (1,2-diacyl-sn-glycerol 3-phosphate) by esterifying an acyl-group to the sn-2 position of the glycerol backbone. Next, magnesium-dependent phosphatidate phosphatase catalyzes the conversion of phosphatidic acid into diacylglycerol. Last, the enzyme diacylglycerol O-acyltransferase synthesizes triacylglycerol from diacylglycerol and a fatty acyl-CoA.

## Reactions
1. NADH + Dihydroxyacetone phosphate + Hydrogen Ion => NAD + Glycerol 3-phosphate; catalysed by Glycerol-3-phosphate dehydrogenase [NAD(+)], cytoplasmic (Gpd1l)
2. Oleoyl-CoA + Glycerol 3-phosphate => Coenzyme A + LPA(18:1(9Z)/0:0); catalysed by Glycerol-3-phosphate acyltransferase 2, mitochondrial (Gpat2)
3. Transport: LPA(18:1(9Z)/0:0) [Mitochondrial Outer Membrane] => LPA(18:1(9Z)/0:0) [Endoplasmic Reticulum Membrane]
4. Eicosanoyl-CoA + LPA(18:1(9Z)/0:0) => Coenzyme A + PA(18:1(9Z)/20:0); catalysed by 1-acylglycerol-3-phosphate O-acyltransferase 1
5. Water + PA(18:1(9Z)/20:0) => DG(18:1(9Z)/20:0/0:0) + Phosphate; catalysed by Lipin 2
6. Eicosanoyl-CoA + DG(18:1(9Z)/20:0/0:0) => Coenzyme A + TG(18:1(9Z)/20:0/20:0)[iso3]; catalysed by Diacylglycerol O-acyltransferase (Dgat1)

## Linked pathways
Glycolysis via Dihydroxyacetone phosphate

## Proteins
Glycerol-3-phosphate dehydrogenase [NAD(+)] (Gpd1l, D3ZAP9); Glycerol-3-phosphate acyltransferase 2, mitochondrial (Gpat2, D3ZI76); 1-acylglycerol-3-phosphate O-acyltransferase 1; Lipin 2; Diacylglycerol O-acyltransferase 1 (Dgat1, Q9ERM3)

## Metabolites
Coenzyme A; DG(18:1(9Z)/20:0/0:0); Dihydroxyacetone phosphate; Eicosanoyl-CoA; Glycerol 3-phosphate; Hydrogen Ion; LPA(18:1(9Z)/0:0); NAD; NADH; Oleoyl-CoA; PA(18:1(9Z)/20:0); Phosphate; TG(18:1(9Z)/20:0/20:0)[iso3]; Water